# Cardiolipin Biosynthesis CL(10:0/12:0/a-15:0/i-22:0) (SMP0176724, PW178416)

Organism: Homo sapiens
Category: Metabolic

## Summary
Cardiolipin (CL) is an important component of the inner mitochondrial membrane where it constitutes about 20% of the total lipid composition. It is essential for the optimal function of numerous enzymes that are involved in mitochondrial energy metabolism (Wikipedia). Cardiolipin biosynthesis occurs mainly in the mitochondria, but there also exists an alternative synthesis route for CDP-diacylglycerol that takes place in the endoplasmic reticulum. This second route may supplement this pathway. All membrane-localized enzymes are coloured dark green in the image. First, dihydroxyacetone phosphate (or glycerone phosphate) from glycolysis is used by the cytosolic enzyme glycerol-3-phosphate dehydrogenase [NAD(+)] to synthesize sn-glycerol 3-phosphate. Second, the mitochondrial outer membrane enzyme glycerol-3-phosphate acyltransferase esterifies an acyl-group to the sn-1 position of sn-glycerol 3-phosphate to form 1-acyl-sn-glycerol 3-phosphate (lysophosphatidic acid or LPA). Third, the enzyme 1-acyl-sn-glycerol-3-phosphate acyltransferase converts LPA into phosphatidic acid (PA or 1,2-diacyl-sn-glycerol 3-phosphate) by esterifying an acyl-group to the sn-2 position of the glycerol backbone. PA is then transferred to the inner mitochondrial membrane to continue cardiolipin synthesis. Fourth, magnesium-dependent phosphatidate cytidylyltransferase catalyzes the conversion of PA into CDP-diacylglycerol. Fifth, CDP-diacylglycerol--glycerol-3-phosphate 3-phosphatidyltransferase synthesizes phosphatidylglycerophosphate (PGP). Sixth, phosphatidylglycerophosphatase and protein-tyrosine phosphatase dephosphorylates PGP to form phosphatidylglycerol (PG). Last, cardiolipin synthase catalyzes the synthesis of cardiolipin by transferring a phosphatidyl group from a second CDP-diacylglycerol to PG. It requires a divalent metal cation cofactor.

## Proteins
Glycerol-3-phosphate dehydrogenase [NAD(+)], cytoplasmic (GPD1, P21695); 1-Acyl-sn-glycerol-3-phosphate acyltransferase epsilon (AGPAT5, Q9NUQ2); Phosphatidate cytidylyltransferase 2 (CDS2, O95674); CDP-diacylglycerol--glycerol-3-phosphate 3-phosphatidyltransferase, mitochondrial (PGS1, Q32NB8); Phosphatidylglycerophosphatase and protein-tyrosine phosphatase 1 (PTPMT1, Q8WUK0); Cardiolipin synthase (CRLS1, Q9UJA2); Glycerol-3-phosphate acyltransferase

## Genes in the diagram
GPAM

## Metabolites
CDP-DG(10:0/12:0); CDP-DG(a-15:0/i-22:0); Coenzyme A; Cytidine monophosphate; Cytidine triphosphate; Decanoyl-CoA; Dihydroxyacetone phosphate; Glycerol 3-phosphate; Hydrogen Ion; Lauroyl-CoA; LysoPA(10:0/0:0); NAD; NADH; PA(10:0/12:0); PG(16:0/16:0); PGP(10:0/12:0); Phosphate; Pyrophosphate; Water

## Reactions among these elements
1. Dihydroxyacetone phosphate + NADH => Glycerol 3-phosphate + NAD; enzyme: Glycerol-3-phosphate dehydrogenase [NAD(+)], cytoplasmic (GPD1)
2. Decanoyl-CoA + Glycerol 3-phosphate => Coenzyme A + LysoPA(10:0/0:0); enzyme: Glycerol-3-phosphate acyltransferase (GPAM), glycerol-3-phosphate acyltransferase
3. LysoPA(10:0/0:0) + Lauroyl-CoA => Coenzyme A + PA(10:0/12:0); enzyme: 1-Acyl-sn-glycerol-3-phosphate acyltransferase epsilon

## References
PMID 16678169, PMID 21173190, PMID 22409430, PMID 18238778, PMID 24549054, PMID 7772607, PMID 14702039, PMID 17974005